Cardiolipin Biosynthesis CL(i-13:0/a-21:0/a-21:0/a-21:0)[rac] (SMP0370441)

Organism: Homo sapiens
Category: Metabolite Pathway / Metabolic

Description:
Cardiolipin (CL) is an important component of the inner mitochondrial membrane where it constitutes about 20% of the total lipid composition. It is essential for the optimal function of numerous enzymes that are involved in mitochondrial energy metabolism (Wikipedia). Cardiolipin biosynthesis occurs mainly in the mitochondria, but there also exists an alternative synthesis route for CDP-diacylglycerol that takes place in the endoplasmic reticulum. This second route may supplement this pathway. All membrane-localized enzymes are coloured dark green in the image. First, dihydroxyacetone phosphate (or glycerone phosphate) from glycolysis is used by the cytosolic enzyme glycerol-3-phosphate dehydrogenase [NAD(+)] to synthesize sn-glycerol 3-phosphate. Second, the mitochondrial outer membrane enzyme glycerol-3-phosphate acyltransferase esterifies an acyl-group to the sn-1 position of sn-glycerol 3-phosphate to form 1-acyl-sn-glycerol 3-phosphate (lysophosphatidic acid or LPA). Third, the enzyme 1-acyl-sn-glycerol-3-phosphate acyltransferase converts LPA into phosphatidic acid (PA or 1,2-diacyl-sn-glycerol 3-phosphate) by esterifying an acyl-group to the sn-2 position of the glycerol backbone. PA is then transferred to the inner mitochondrial membrane to continue cardiolipin synthesis. Fourth, magnesium-dependent phosphatidate cytidylyltransferase catalyzes the conversion of PA into CDP-diacylglycerol. Fifth, CDP-diacylglycerol--glycerol-3-phosphate 3-phosphatidyltransferase synthesizes phosphatidylglycerophosphate (PGP). Sixth, phosphatidylglycerophosphatase and protein-tyrosine phosphatase dephosphorylates PGP to form phosphatidylglycerol (PG). Last, cardiolipin synthase catalyzes the synthesis of cardiolipin by transferring a phosphatidyl group from a second CDP-diacylglycerol to PG. It requires a divalent metal cation cofactor.

Proteins:
Glycerol-3-phosphate dehydrogenase [NAD(+)], cytoplasmic (GPD1, P21695); 1-Acyl-sn-glycerol-3-phosphate acyltransferase epsilon (AGPAT5, Q9NUQ2); Phosphatidate cytidylyltransferase 2 (CDS2, O95674); CDP-diacylglycerol--glycerol-3-phosphate 3-phosphatidyltransferase, mitochondrial (PGS1, Q32NB8); Phosphatidylglycerophosphatase and protein-tyrosine phosphatase 1 (PTPMT1, Q8WUK0); Cardiolipin synthase (CRLS1, Q9UJA2); Glycerol-3-phosphate acyltransferase

Genes in the diagram:
GPAM

Metabolites:
Anteisoheneicosanoyl-CoA; CDP-DG(a-21:0/a-21:0); CDP-DG(i-13:0/a-21:0); Coenzyme A; Cytidine monophosphate; Cytidine triphosphate; Dihydroxyacetone phosphate; Glycerol 3-phosphate; Hydrogen Ion; Isotridecanoyl-CoA; LysoPA(i-13:0/0:0); NAD; NADH; PA(i-13:0/a-21:0); PG(16:0/16:0); PGP(i-13:0/a-21:0); Phosphate; Pyrophosphate; Water

Reactions among these elements:
1. Dihydroxyacetone phosphate + NADH => Glycerol 3-phosphate + NAD; enzyme: Glycerol-3-phosphate dehydrogenase [NAD(+)], cytoplasmic (GPD1)
2. Isotridecanoyl-CoA + Glycerol 3-phosphate => Coenzyme A + LysoPA(i-13:0/0:0); enzyme: Glycerol-3-phosphate acyltransferase (GPAM)
3. LysoPA(i-13:0/0:0) + Anteisoheneicosanoyl-CoA => PA(i-13:0/a-21:0) + Coenzyme A; enzyme: 1-Acyl-sn-glycerol-3-phosphate acyltransferase epsilon (AGPAT5)
4. Cytidine triphosphate + PA(i-13:0/a-21:0) => Pyrophosphate + CDP-DG(i-13:0/a-21:0); enzyme: Phosphatidate cytidylyltransferase 2 (CDS2)
5. CDP-DG(i-13:0/a-21:0) + Glycerol 3-phosphate => PGP(i-13:0/a-21:0) + Cytidine monophosphate; enzyme: CDP-diacylglycerol--glycerol-3-phosphate 3-phosphatidyltransferase, mitochondrial (PGS1)

References:
PMID 16678169, PMID 21173190, PMID 22409430, PMID 18238778, PMID 24549054, PMID 7772607, PMID 14702039, PMID 17974005